Fatty acid oxidation in Staphylococcus aureus subsp aureus A017934 97
Subsystem of AGORA2 Staphylococcus aureus subsp aureus A017934 97, a genome-scale metabolic model of Staphylococcus aureus subsp aureus A017934 97, version 2.01. It holds 9 reactions and 8 genes.

1. acetyl-CoA C-acyltransferase (butanoyl-CoA) (r) (ACACT2r), EC 2.3.1.16
   Acetyl-CoA + Butanoyl-CoA <=> 3-Oxohexanoyl-CoA + CoA  (cytosol)
   Genes: (SHAG_RS17540 or SHAG_RS18165 or SHAG_RS06115) or (SHAG_RS18165 or SHAG_RS06115)

2. acetyl-CoA C-acyltransferase (hexanoyl-CoA) (r) (ACACT3r), EC 2.3.1.16
   Acetyl-CoA + Hexanoyl-CoA (n-C6:0CoA) <=> 3-Oxooctanoyl-CoA + CoA  (cytosol)
   Genes: SHAG_RS17540 or SHAG_RS06115 or SHAG_RS18165

3. acetyl-CoA C-acyltransferase (octanoyl-CoA) (r) (ACACT4r), EC 2.3.1.16
   Acetyl-CoA + Octanoyl-CoA (n-C8:0CoA) <=> 3-Oxodecanoyl-CoA + CoA  (cytosol)
   Genes: SHAG_RS17540 or SHAG_RS18165 or SHAG_RS06115

4. acetyl-CoA C-acyltransferase (decanoyl-CoA) (r) (ACACT5r), EC 2.3.1.16
   Acetyl-CoA + Decanoyl-CoA (n-C10:0CoA) <=> 3-Oxododecanoyl-CoA + CoA  (cytosol)
   Genes: SHAG_RS18165 or SHAG_RS06115 or SHAG_RS17540

5. acetyl-CoA C-acyltransferase (dodecanoyl-CoA) (r) (ACACT6r), EC 2.3.1.16
   Acetyl-CoA + Dodecanoyl-CoA (n-C12:0CoA) <=> 3-Oxotetradecanoyl-CoA + CoA  (cytosol)
   Genes: SHAG_RS06115 or SHAG_RS18165 or SHAG_RS17540

6. acetyl-CoA C-acyltransferase (tetradecanoyl-CoA) (r) (ACACT7r), EC 2.3.1.16
   Acetyl-CoA + Tetradecanoyl-CoA (n-C14:0CoA) <=> 3-oxopalmitoyl-CoA(4-) + CoA  (cytosol)
   Genes: SHAG_RS18165 or SHAG_RS06115 or SHAG_RS17540

7. Acetyl Coenzyme A Carboxylase (ACCOAC), EC 6.4.1.2
   Acetyl-CoA + ATP + Bicarbonate => ADP + H+ + Malonyl-CoA + phosphate  (cytosol)
   Genes: SHAG_RS10970 or SHAG_RS10975

8. Malonyl Coenzyme A-Acp Transacylase (MCOATA), EC 2.3.1.85
   acyl carrier protein + Malonyl-CoA <=> CoA + Malonyl-[acyl-carrier protein]  (cytosol)
   Genes: SHAG_RS09045

9. Acetyl Coenzyme A Acp Transacylase (ACOATA), EC 2.3.1.38
   acyl carrier protein + Acetyl-CoA <=> Acetyl-ACP + CoA  (cytosol)
   Genes: SHAG_RS07810 and SHAG_RS07805

Genes: SHAG_RS17540, SHAG_RS18165, SHAG_RS06115, SHAG_RS10970, SHAG_RS10975, SHAG_RS07810, SHAG_RS07805, SHAG_RS09045